One subsystem of Generic genome-scale metabolic model of Homo sapiens (QuantitativeBiology/ai-hackathon-humangem), a genome-scale metabolic model of Homo sapiens: 30 reactions and 13 genes.

reaction | equation | compartment | EC | gene rule | PMID
heparanase (heparan sulfate proteoglycan) | H2O + heparan sulfate proteoglycan → [protein]-L-serine + heparan sulfate, free chain | lysosome | 3.2.1.166 | HPSE2 or HPSE | -
glucosamine (N-acetyl)-6-sulfatase (heparan sulfate, free chain) | H2O + heparan sulfate, free chain → H+ + heparan sulfate, degradation product 1 + sulfate | lysosome | 3.1.6.14 | GNS | -
N-sulfoglucosamine sulfohydrolase (heparan sulfate, degradation product 1) | H2O + heparan sulfate, degradation product 1 → H+ + heparan sulfate, degradation product 2 + sulfate | lysosome | 3.10.1.1 | SGSH | -
heparan-alpha-glucosaminide N-acetyltransferase (acetyl-CoA) | acetyl-CoA [cytosol] + heparan sulfate, degradation product 2 [lysosome] → CoA [cytosol] + H+ [lysosome] + heparan sulfate, degradation product 3 [lysosome] | several | 2.3.1.78 | HGSNAT | -
N-acetyl-alpha-glucosaminidase (heparan sulfate, degradation product 3) | H2O + heparan sulfate, degradation product 3 → heparan sulfate, degradation product 4 + N-acetylglucosamine | lysosome | 3.2.1.50 | NAGLU | -
alpha-L-iduronidase (heparan sulfate, degradation product 4) | H2O + heparan sulfate, degradation product 4 → heparan sulfate, degradation product 5 + L-iduronic acid | lysosome | 3.2.1.76 | IDUA | -
glucosamine (N-acetyl)-6-sulfatase (heparan sulfate, degradation product 5) | H2O + heparan sulfate, degradation product 5 → H+ + heparan sulfate, degradation product 6 + sulfate | lysosome | 3.1.6.14 | GNS | -
N-sulfoglucosamine sulfohydrolase (heparan sulfate, degradation product 6) | H2O + heparan sulfate, degradation product 6 → H+ + heparan sulfate, degradation product 7 + sulfate | lysosome | 3.10.1.1 | SGSH | -
heparan-alpha-glucosaminide N-acetyltransferase (acetyl-CoA) | acetyl-CoA [cytosol] + heparan sulfate, degradation product 7 [lysosome] → CoA [cytosol] + H+ [lysosome] + heparan sulfate, degradation product 8 [lysosome] | several | 2.3.1.78 | HGSNAT | -
N-acetyl-alpha-glucosaminidase (heparan sulfate, degradation product 8) | H2O + heparan sulfate, degradation product 8 → heparan sulfate, degradation product 9 + N-acetylglucosamine | lysosome | 3.2.1.50 | NAGLU | -
beta-glucuronidase (heparan sulfate, degradation product 9) | H2O + heparan sulfate, degradation product 9 → glucuronate + heparan sulfate, degradation product 10 | lysosome | 3.2.1.31 | KL or GUSB | -
heparan sulfate, degradation product 10 hydrolysis | H2O + heparan sulfate, degradation product 10 → H+ + heparan sulfate, degradation product 11 + sulfate | lysosome | - | - | -
glucosamine (N-acetyl)-6-sulfatase (heparan sulfate, degradation product 11) | H2O + heparan sulfate, degradation product 11 → H+ + heparan sulfate, degradation product 12 + sulfate | lysosome | 3.1.6.14 | GNS | -
N-sulfoglucosamine sulfohydrolase (heparan sulfate, degradation product 12) | H2O + heparan sulfate, degradation product 12 → H+ + heparan sulfate, degradation product 13 + sulfate | lysosome | 3.10.1.1 | SGSH | -
heparan-alpha-glucosaminide N-acetyltransferase (acetyl-CoA) | acetyl-CoA [cytosol] + heparan sulfate, degradation product 13 [lysosome] → CoA [cytosol] + H+ [lysosome] + heparan sulfate, degradation product 14 [lysosome] | several | 2.3.1.78 | HGSNAT | -
N-acetyl-alpha-glucosaminidase (heparan sulfate, degradation product 14) | H2O + heparan sulfate, degradation product 14 → heparan sulfate, degradation product 15 + N-acetylglucosamine | lysosome | 3.2.1.50 | NAGLU | -
iduronate 2-sulfatase (heparan sulfate, degradation product 15) | H2O + heparan sulfate, degradation product 15 → H+ + heparan sulfate, degradation product 16 + sulfate | lysosome | 3.1.6.13 | IDS | -
alpha-L-iduronidase (heparan sulfate, degradation product 16) | H2O + heparan sulfate, degradation product 16 → heparan sulfate, degradation product 17 + L-iduronic acid | lysosome | 3.2.1.76 | IDUA | -
heparan sulfate, degradation product 17 hydrolysis | H2O + heparan sulfate, degradation product 17 → H+ + heparan sulfate, degradation product 18 + sulfate | lysosome | - | - | -
N-sulfoglucosamine sulfohydrolase (heparan sulfate, degradation product 18) | H2O + heparan sulfate, degradation product 18 → H+ + heparan sulfate, degradation product 19 + sulfate | lysosome | 3.10.1.1 | SGSH | -
heparan-alpha-glucosaminide N-acetyltransferase (acetyl-CoA) | acetyl-CoA [cytosol] + heparan sulfate, degradation product 19 [lysosome] → CoA [cytosol] + H+ [lysosome] + heparan sulfate, degradation product 20 [lysosome] | several | 2.3.1.78 | HGSNAT | -
N-acetyl-alpha-glucosaminidase (heparan sulfate, degradation product 20) | H2O + heparan sulfate, degradation product 20 → heparan sulfate, degradation product 21 + N-acetylglucosamine | lysosome | 3.2.1.50 | NAGLU | -
iduronate 2-sulfatase (heparan sulfate, degradation product 21) | H2O + heparan sulfate, degradation product 21 → H+ + heparan sulfate, degradation product 22 + sulfate | lysosome | 3.1.6.13 | IDS | -
alpha-L-iduronidase (heparan sulfate, degradation product 22) | H2O + heparan sulfate, degradation product 22 → heparan sulfate, degradation product 23 + L-iduronic acid | lysosome | 3.2.1.76 | IDUA | -
heparan sulfate, degradation product 23 hydrolysis | H2O + heparan sulfate, degradation product 23 → H+ + heparan sulfate, degradation product 24 + sulfate | lysosome | - | - | -
N-acetyl-alpha-glucosaminidase (heparan sulfate, degradation product 24) | H2O + heparan sulfate, degradation product 24 → heparan sulfate, degradation product 25 + N-acetylglucosamine | lysosome | 3.2.1.50 | NAGLU | -
heparan sulfate, degradation product 25 hydrolysis | 3 H2O + heparan sulfate, degradation product 25 → D-xylose + 2 galactose + glucuronate | lysosome | - | - | -
beta-glucuronidase (hyaluronate) | H2O + hyaluronate → glucuronate + hyaluronan degradation product 1 | lysosome | 3.2.1.31 | KL or GUSB | -
beta-N-acetylhexosaminidase (hyaluronan degradation product 1) | H2O + hyaluronan degradation product 1 → hyaluronan biosynthesis, precursor 1 + N-acetylglucosamine | lysosome | 3.2.1.52 | HEXB or HEXD or HEXA | -
glucuronidase beta (hyaluronan biosynthesis, precursor 1) | 2 H2O + hyaluronan biosynthesis, precursor 1 → glucuronate + N-acetylglucosamine | lysosome | 3.2.1.31 | GUSB | -

Subsystem: Heparan sulfate degradation